ROS detoxification in Actinobacillus pleuropneumoniae S8
Subsystem of AGORA2 Actinobacillus pleuropneumoniae S8, a genome-scale metabolic model of Actinobacillus pleuropneumoniae S8, version 2.01. It holds 3 reactions and 7 genes.

reaction | equation | compartment | EC | gene rule | PMID
Superoxide Dismutase | 2 H+ + 2 superoxide -> Hydrogen peroxide + O2 | cytosol | 1.15.1.1 | B838_RS0109035 or B838_RS0102140 or WP_005603167.1 | -
hydrogen peroxide reductase (thioredoxin) | Hydrogen peroxide + Reduced thioredoxin -> 2 H2O + Oxidized thioredoxin | cytosol | 1.11.1.7 | B838_RS0105655 or DRF63_RS07710 | -
Hydrogen-Peroxide:Hydrogen-Peroxide Oxidoreductase Ec:1.11.1.6 | 2 Hydrogen peroxide -> 2 H2O + O2 | cytosol | 1.11.1.6 | (WP_012478468.1 or B838_RS0109100) or (WP_012478468.1 or B838_RS0109100) | -